One subsystem of AGORA2 Aeromonas veronii B565, a genome-scale metabolic model of Aeromonas veronii B565, version 2.01: 13 reactions and 25 genes.

1. Acetoacetyl Coenzyme A:Acetate Coa-Transferase, EC 6.2.1.16
   Acetoacetate + ATP + CoA => Acetoacetyl-CoA + AMP + Diphosphate  (cytosol)
   Genes: g.3886.peg.3407 or ((g.3886.peg.1194 or g.3886.peg.2964 or g.3886.peg.493 or g.3886.peg.177 or g.3886.peg.1403 or g.3886.peg.4001) and unknown gene)

2. (S)-Methylmalonyl-CoA hydrolase
   H2O + (S)-methylmalonyl-CoA(5-) <=> Methylmalonate + CoA + H+  (cytosol)
   Genes: g.3886.peg.1412

3. 3-Oxopropanoate:NADP+ oxidoreductase (decarboxylating, CoA-acetylating)
   CoA + 3-oxopropanoate + NADP+ <=> H+ + Malonyl-CoA + NADPH  (cytosol)
   Genes: g.3886.peg.1296 or g.3886.peg.480

4. Malonyl CoA pyruvate carboxytransferase
   Malonyl-CoA + Pyruvate <=> Acetyl-CoA + Oxaloacetate  (cytosol)
   Genes: g.3886.peg.3939

5. 2-Methylcitrate Synthase, EC 2.3.3.5
   H2O + Oxaloacetate + Propanoyl-CoA => 2-methylcitrate(3-) + CoA + H+  (cytosol)
   Genes: g.3886.peg.1119 or g.3886.peg.1971

6. 2-methylcitrate dehydratase, EC 4.2.1.79
   2-methylcitrate(3-) => (Z)-but-2-ene-1,2,3-tricarboxylate + H2O  (cytosol)
   Genes: g.3886.peg.1906

7. 2-Methylisocitrate Dehydratase, EC 4.2.1.99
   (Z)-but-2-ene-1,2,3-tricarboxylate + H2O <=> (2S,3R)-3-hydroxybutane-1,2,3-tricarboxylate  (cytosol)
   Genes: g.3886.peg.3544

8. methylisocitrate lyase, EC 4.1.3.30
   (2S,3R)-3-hydroxybutane-1,2,3-tricarboxylate <=> Pyruvate + Succinate  (cytosol)
   Genes: g.3886.peg.1811

9. S 2 Methyl 3 oxopropanoyl CoA pyruvate carboxyltransferase
   (S)-methylmalonyl-CoA(5-) + Pyruvate <=> Oxaloacetate + Propanoyl-CoA  (cytosol)
   Genes: g.3886.peg.3939

10. Phosphate acetyltransferase, EC 2.3.1.8
   phosphate + Propanoyl-CoA => CoA + Propanoyl phosphate  (cytosol)
   Genes: g.3886.peg.2923

11. Propionate kinase, EC 2.7.2.1
   ADP + Propanoyl phosphate <=> ATP + Propionate  (cytosol)
   Genes: g.3886.peg.2751 or g.3886.peg.3299 or g.3886.peg.684

12. Acetate Coenzyme A Ligase (ADP-Forming), EC 6.2.1.13
   ATP + CoA + Propionate => ADP + phosphate + Propanoyl-CoA  (cytosol)
   Genes: unknown gene and g.3886.peg.2015

13. 2-Oxobutanoate formate lyase, EC 2.3.1.54
   2-Oxobutanoate + CoA => Formate + Propanoyl-CoA  (cytosol)
   Genes: g.3886.peg.1866 or g.3886.peg.552 or g.3886.peg.104 or g.3886.peg.754

Subsystem: Propanoate metabolism